One subsystem of AGORA2 Enterococcus faecium EnGen0375, a genome-scale metabolic model of Enterococcus faecium EnGen0375, version 2.01: 65 reactions and 55 genes.

- AMP + ATP <=> 2 ADP in the cytosol. Adenylate Kinase (EC 2.7.4.3), encoded by 1138937.4.680_17.peg.
- AMP + GTP <=> ADP + GDP in the cytosol. Adentylate Kinase (GTP) (EC 2.7.4.10, 2.7.4.4), encoded by 1138937.4.680_17.peg.
- ATP => 3,5-cyclic AMP(1-) + Diphosphate in the cytosol. Adenylate Cyclase (EC 4.6.1.1), encoded by (I575_RS14345 or E6A31_RS11670) or (E6A31_RS11670 or I575_RS14345).
- Adenosine + ATP => ADP + AMP + proton in the cytosol. Adenosine Kinase (EC 2.7.1.20, 2.7.1.74), encoded by coaE or I575_RS10270.
- ADPribose + Water => AMP + 2 proton + alpha-D-Ribose 5-phosphate in the cytosol. ADPribose Diphosphatase (EC 3.6.1.13), encoded by E6A31_RS02315 or I575_RS16025.
- Water + adenosine 3,5-bismonophosphate(4-) => AMP + hydrogenphosphate in the cytosol. 3, 5-Bisphosphate Nucleotidase (EC 3.1.3.7, 3.1.3.97), no gene assigned.
- ATP + Cytidine => ADP + CMP + proton in the cytosol. ATPcytidine 5-Phosphotransferase (EC 2.7.1.213, 2.7.1.48), encoded by I575_RS06585 or udk.
- Cytidine + GTP => CMP + GDP + proton in the cytosol. cytidine kinase (GTP) (EC 2.7.1.213, 2.7.1.48), encoded by I575_RS06585 or udk.
- ATP + CMP <=> ADP + CDP in the cytosol. Cytidylate Kinase (CMP) (EC 2.7.4.14, 2.7.4.25), encoded by WP_002303123.1 or I575_RS12485.
- AMP + CTP <=> ADP + CDP in the cytosol. adenylate kinase (CTP), encoded by 1138937.4.680_17.peg.
- ATP + CDP <=> ADP + CTP in the cytosol. Nucleoside-Diphosphate Kinase (ATP:CDP) (EC 2.7.4.6), encoded by I575_RS16435 or WP_002293327.1.
- CTP + Reduced thioredoxin => dCTP + Water + Oxidized thioredoxin in the cytosol. ribonucleoside-triphosphate reductase (CTP) (EC 1.17.4.2), encoded by I575_RS16945.
- AMP + dCTP <=> ADP + dCDP in the cytosol. adenylate kinase (dCTP), encoded by 1138937.4.680_17.peg.
- ATP + dCMP <=> ADP + dCDP in the cytosol. Cytidylate Kinase (dCMP) (EC 2.7.4.13, 2.7.4.14, 2.7.4.25), encoded by I575_RS12485 or WP_002303123.1.
- ATP + dCDP <=> ADP + dCTP in the cytosol. Nucleoside-Diphosphate Kinase (ATP:dCDP) (EC 2.7.4.6), encoded by I575_RS16435 or WP_002293327.1.
- CDP + Reduced thioredoxin => dCDP + Water + Oxidized thioredoxin in the cytosol. Ribonucleoside-Diphosphate Reductase (CDP) (EC 1.17.4.1), encoded by I575_RS14160 and (I575_RS15395 or I575_RS16525) and (I575_RS15400 or I575_RS14165).
- 2-deoxyadenosine + Water + proton => Deoxyinosine + Ammonium in the cytosol. Deoxyadenosine Deaminase (EC 3.5.4.4), encoded by E6A31_RS07725.
- ATP + 2-deoxyadenosine => ADP + dAMP(2-) + proton in the cytosol. Deoxyadenosine Kinase (EC 2.7.1.145, 2.7.1.74, 2.7.1.76), encoded by (E6A31_RS02690 or I575_RS09420 or I575_RS06285 or I575_RS16395) and (I575_RS09420 or E6A31_RS01965 or I575_RS06285 or WP_002317563.1 or I575_RS16395).
- ATP + dAMP(2-) <=> ADP + dADP in the cytosol. ATP:AMP Phosphotransferase Ec:2.7.4.11, encoded by I575_RS07075 or E6A31_RS00440.
- AMP + dATP <=> ADP + dADP in the cytosol. adenylate kinase (dATP), encoded by 1138937.4.680_17.peg.
- dATP + GMP <=> dADP + GDP in the cytosol. guanylate kinase (GMPdATP) (EC 2.7.4.8), encoded by WP_002287358.1 or I575_RS08595 or I575_RS10940 or E6A31_RS06675.
- ATP + dADP <=> ADP + dATP in the cytosol. Nucleoside-Diphosphate Kinase (ATP:dADP) (EC 2.7.4.6), encoded by I575_RS16435 or WP_002293327.1.
- ATP + Deoxyuridine => ADP + dUMP + proton in the cytosol. Deoxyuridine Kinase (ATP:Deoxyuridine) (EC 2.7.1.145, 2.7.1.21), encoded by E6A31_RS10500 or I575_RS13730.
- dUMP + 5,10-Methylenetetrahydrofolate => 7,8-Dihydrofolate + dTMP in the cytosol. Thymidylate Synthase (EC 2.1.1.45), encoded by 1138937.4.1780_20.peg.
- ATP + dTMP => ADP + dTDP in the cytosol. DTMP Kinase (EC 2.7.4.12, 2.7.4.13, 2.7.4.9), encoded by I575_RS16905 or tmk.
- AMP + dTTP <=> ADP + dTDP in the cytosol. adenylate kinase (dTTP), encoded by 1138937.4.680_17.peg.
- ATP + dTDP <=> ADP + dTTP in the cytosol. Nucleoside-Diphosphate Kinase (ATP:dTDP) (EC 2.7.4.6), encoded by I575_RS16435 or WP_002293327.1.
- ATP + dUMP <=> ADP + dUDP in the cytosol. ATP:dUMP Phosphotransferase (EC 3.2.1.18), encoded by (E6A31_RS06675 or I575_RS10940 or I575_RS08595 or WP_002287358.1) or tmk.
- AMP + dUTP <=> ADP + dUDP in the cytosol. adenylate kinase (dUTP), encoded by 1138937.4.680_17.peg.
- ATP + dUDP <=> ADP + dUTP in the cytosol. Nucleoside-Diphosphate Kinase (ATP:dUDP) (EC 2.7.4.6), encoded by I575_RS16435 or WP_002293327.1.
- Deoxyuridine + hydrogenphosphate <=> 2-Deoxy-D-ribose 1-phosphate + uracil in the cytosol. Deoxyuridine Phosphorylase (EC 2.4.2.1, 2.4.2.2, 2.4.2.3, 2.4.2.4), encoded by (I575_RS07225 or I575_RS07230) or (I575_RS07270 or E6A31_RS00245) or (E6A31_RS00285 or deoD).
- Guanosine + Water => Guanine + D-ribose in the cytosol. Guanosine ribohydrolase (EC 3.2.2.1), encoded by WP_002296444.1.
- Water + Inosine => Hypoxanthine + D-ribose in the cytosol. Inosine hydrolase (EC 3.2.2.8), encoded by WP_002296444.1 or mutM.
- ATP + GDP <=> ADP + GTP in the cytosol. Nucleoside-Diphosphate Kinase (ATP:GDP) (EC 2.7.4.6), encoded by I575_RS16435 or WP_002293327.1.
- ATP + dIDP <=> ADP + dITP(4-) in the cytosol. Nucleoside-Diphosphate Kinase (ATP:DIDP) (EC 2.7.4.6), encoded by WP_002293327.1.
- ATP + UDP <=> ADP + UTP in the cytosol. Nucleoside-Diphosphate Kinase (ATP:UDP) (EC 2.7.4.6), encoded by 1138937.4.2620_16.peg.
- ATP + Ammonium + UTP => ADP + CTP + 2 proton + hydrogenphosphate in the cytosol. CTP Synthase (NH3) (EC 6.3.4.2), encoded by I575_RS16810.
- Cytidine + UTP => CMP + proton + UDP in the cytosol. UTPcytidine 5-phosphotransferase (EC 2.7.1.48), encoded by I575_RS06585 or udk.
- Reduced thioredoxin + UTP => dUTP + Water + Oxidized thioredoxin in the cytosol. ribonucleoside-triphosphate reductase (UTP) (EC 1.17.4.2), encoded by I575_RS16945.
- AMP + UTP <=> ADP + UDP in the cytosol. Uridine triphosphate:AMP phosphotransferase (EC 2.7.4.10), encoded by 1138937.4.680_17.peg.
- ATP + Nucleoside phosphate <=> ADP + Nucleoside diphosphate in the cytosol. ATP:nucleoside-phosphate phosphotransferase, encoded by I575_RS08595 or WP_002287358.1 or E6A31_RS06675 or I575_RS10940.
- Adenosine + hydrogenphosphate <=> Adenine + alpha-D-Ribose 1-phosphate in the cytosol. Purine-Nucleoside Phosphorylase (Adenosine) (EC 2.4.2.1), encoded by (I575_RS07225 or I575_RS07230) or (deoD or E6A31_RS00285).
- Adenine + Water + proton => Hypoxanthine + Ammonium in the cytosol. adenine deaminase (EC 3.5.4.2), encoded by ade or I575_RS07920 or I575_RS14540.
- hydrogenphosphate + xanthosine <=> alpha-D-Ribose 1-phosphate + Xanthine in the cytosol. Purine-Nucleoside Phosphorylase (Xanthosine) (EC 2.4.2.-, 2.4.2.1), encoded by (I575_RS07225 or I575_RS07230) or (E6A31_RS00285 or deoD).
- ADP + Reduced thioredoxin => dADP + Water + Oxidized thioredoxin in the cytosol. Ribonucleoside-Diphosphate Reductase (ADP) (EC 1.17.4.1), encoded by I575_RS14160 and (I575_RS16525 or I575_RS15395) and (I575_RS15400 or I575_RS14165).
- GDP + Reduced thioredoxin => dGDP + Water + Oxidized thioredoxin in the cytosol. Ribonucleoside-Diphosphate Reductase (GDP) (EC 1.17.4.1), encoded by (I575_RS14165 or I575_RS15400) and (I575_RS16525 or I575_RS15395) and I575_RS14160.
- AMP + dGTP <=> ADP + dGDP in the cytosol. adenylate kinase (dGTP), encoded by 1138937.4.680_17.peg.
- ATP + dGMP <=> ADP + dGDP in the cytosol. Deoxyguanylate Kinase (dGMP:ATP) (EC 2.7.4.12, 2.7.4.13, 2.7.4.8), encoded by (I575_RS08595 or WP_002287358.1 or E6A31_RS06675 or I575_RS10940) or (I575_RS10940 or E6A31_RS06675 or WP_002287358.1 or I575_RS08595).
- ATP + dGDP <=> ADP + dGTP in the cytosol. Nucleoside-Diphosphate Kinase (ATP:dGDP) (EC 2.7.4.6), encoded by I575_RS16435 or WP_002293327.1.
- dGTP + Water => Deoxyguanosine + triphosphate(5-) in the cytosol. Nucleoside triphosphate tripolyhydrolase (EC 3.1.5.1), encoded by I575_RS05105.
- ATP + Deoxyguanosine => ADP + dGMP + proton in the cytosol. ATP:Deoxyguanosine 5-Phosphotransferase (EC 2.7.1.113), encoded by ((I575_RS16395 or WP_002317563.1 or I575_RS09420 or I575_RS06285 or E6A31_RS01965) and (I575_RS16395 or E6A31_RS02690 or I575_RS09420 or I575_RS06285)) or (I575_RS16395 or I575_RS09420 or E6A31_RS02690 or I575_RS06285).
- AMP + triphosphate(5-) <=> ADP + Diphosphate in the cytosol. adenylate kinase (Inorganic triphosphate) (EC 2.7.4.3), encoded by E6A31_RS00440 or I575_RS07075.
- Reduced thioredoxin + UDP => dUDP + Water + Oxidized thioredoxin in the cytosol. Ribonucleoside-Diphosphate Reductase (UDP) (EC 1.17.4.1), encoded by I575_RS14160 and (I575_RS15400 or I575_RS14165) and (I575_RS16525 or I575_RS15395).
- ATP + Reduced thioredoxin => dATP + Water + Oxidized thioredoxin in the cytosol. ribonucleoside-triphosphate reductase (ATP) (EC 1.17.4.2), encoded by I575_RS16945.
- GTP + Reduced thioredoxin => dGTP + Water + Oxidized thioredoxin in the cytosol. ribonucleoside-triphosphate reductase (GTP) (EC 1.17.4.2), encoded by I575_RS16945.
- ATP + Thymidine => ADP + dTMP + proton in the cytosol. Thymidine Kinase (ATP:Thymidine) (EC 2.7.1.145, 2.7.1.21), encoded by I575_RS13730 or E6A31_RS10500.
- ATP + UMP <=> ADP + UDP in the cytosol. UMP Kinase (EC 2.7.4.14, 2.7.4.22, 2.7.4.4), encoded by (E6A31_RS00440 or I575_RS07075) or (I575_RS10940 or E6A31_RS06675 or WP_002287358.1 or I575_RS08595).
- Water + xanthosine => D-ribose + Xanthine in the cytosol. Xanthosine hydrolase (EC 3.2.2.8), encoded by WP_002296444.1.
- L-aspartate + GTP + IMP => N6-(1,2-Dicarboxyethyl)-AMP + GDP + 2 proton + hydrogenphosphate in the cytosol. Adenylosuccinate Synthase (EC 6.3.4.4), encoded by 1138937.4.744.peg.
- Cytidine + ITP(3-) => CMP + proton + IDP(3-) in the cytosol. ITPcytidine 5-phosphotransferase (EC 2.7.4.14), encoded by WP_002303123.1 or I575_RS12485.
- ATP + IDP(3-) <=> ADP + ITP(3-) in the cytosol. Nucleoside-Diphosphate Kinase (ATP:IDP) (EC 2.7.4.6), encoded by I575_RS16435 or WP_002293327.1.
- ATP + GMP <=> ADP + GDP in the cytosol. Guanylate Kinase (GMP:ATP) (EC 2.7.4.8), encoded by (I575_RS10940 or E6A31_RS06675 or WP_002287358.1 or I575_RS08595) or (I575_RS08595 or WP_002287358.1 or E6A31_RS06675 or I575_RS10940).
- GMP + 2 proton + Nicotinamide adenine dinucleotide phosphate - reduced => IMP + Nicotinamide adenine dinucleotide phosphate + Ammonium in the cytosol. GMP Reductase (EC 1.7.1.7), encoded by 1138937.4.1680.peg.
- Water + IMP + Nicotinamide adenine dinucleotide => proton + Nicotinamide adenine dinucleotide - reduced + Xanthosine 5-phosphate in the cytosol. IMP Dehydrogenase (EC 1.1.1.205), encoded by 1138937.4.723_19.peg.
- ATP + L-glutamine + Water + Xanthosine 5-phosphate => AMP + L-glutamate + GMP + 2 proton + Diphosphate in the cytosol. GMP Synthase (EC 6.3.5.2), encoded by 1138937.4.771_17.peg.

Subsystem: Nucleotide interconversion